Lipopolysaccharide Biosynthesis / Recycling in Chlorobium chlorochromatii CaD3
Subsystem of KBase model GCF_000012585.1, a genome-scale metabolic model of Chlorobium chlorochromatii CaD3. It holds 10 reactions.
The model file names no subsystems; reactions are grouped by the subsystem or pathway that their identifiers have in BiGG, VMH, KEGG or MetaCyc, so a group may be only a fragment of its pathway.

1. LPS heptose kinase I (LPS core synthesis)
   ATP + heptosyl-heptosyl-kdo2-lipidA => ADP + 4 H+ + phospho-heptosyl-heptosyl-kdo2-lipidA  (cytosol)

2. heptosyltransferase III (LPS core synthesis)
   ADP-L-glycero-D-manno-heptose + phospho-heptosyl-heptosyl-kdo2-lipidA => ADP + heptosyl-phospho-heptosyl-heptosyl-kdo2-lipidA  (cytosol)

3. LPS heptose kinase II (LPS core synthesis)
   ATP + heptosyl-phospho-heptosyl-heptosyl-kdo2-lipidA => ADP + H+ + phospho-heptosyl-phospho-heptosyl-heptosyl-kdo2-lipidA  (cytosol)

4. 3-deoxy-D-manno-octulosonic acid transferase III (LPS core biosynthesis)
   CMP-KDO + phospho-heptosyl-phospho-heptosyl-heptosyl-kdo2-lipidA => CMP + H+ + kdo-phospho-heptosyl-phospho-heptosyl-heptosyl-kdo2-lipidA  (cytosol)

5. rhamnosyltransferase I (LPS core biosynthesis)
   4 H+ + dTDP-rhamnose + kdo-phospho-heptosyl-phospho-heptosyl-heptosyl-kdo2-lipidA => dTDP + inner core oligosaccharide lipid A  (cytosol)

6. glucosyltransferase I (LPS core synthesis)
   UDP-glucose + inner core oligosaccharide lipid A => UDP + 4 H+ + glucosyl-inner core oligosaccharide lipid A  (cytosol)

7. galactosyltransferase I (LPS core synthesis)
   UDP-glucose + glucosyl-inner core oligosaccharide lipid A => UDP + galactosyl-glucosyl-inner core oligosaccharide lipid A  (cytosol)

8. glucosyltransferase II (LPS core synthesis)
   UDP-glucose + galactosyl-glucosyl-inner core oligosaccharide lipid A => UDP + glucosyl-galactosyl-glucosyl-inner core oligosaccharide lipid A  (cytosol)

9. glucosyltransferase III (LPS core synthesis)
   UDP-glucose + glucosyl-galactosyl-glucosyl-inner core oligosaccharide lipid A => UDP + glucosyl-glucosyl-galactosyl-glucosyl-inner core oligosaccharide lipid A  (cytosol)

10. heptosyltransferase IV (LPS core synthesis)
   ADP-L-glycero-D-manno-heptose + glucosyl-glucosyl-galactosyl-glucosyl-inner core oligosaccharide lipid A => ADP + core oligosaccharide lipid A  (cytosol)